Model Exported from COBRA Toolbox (pwendering/COMMIT): Reactions with no subsystem (part 6 of 8)
Organism: an organism or community that the file does not name
1652 reactions and 795 genes.

- O2 + L-Lysine → H+ + CO2 + H2O + 5-Aminopentanamide in the cytosol. MNXR101258_c, no gene assigned.
- H2O + 5-Aminopentanamide → Ammonium + 5-Aminopentanoate in the cytosol. MNXR95868_c, no gene assigned.
- L-Lysine → L beta Lysine in the cytosol. MNXR101254_c, encoded by Soil748|Soil748.peg.3043.
- L beta Lysine ⇌ 3S 5S 3 5 Diaminocaproate in the cytosol. MNXR108068_c, encoded by Soil748|Soil748.peg.3034 or Soil748|Soil748.peg.3035.
- 3S 5S 3 5 Diaminocaproate + H2O + Nicotinamide adenine dinucleotide → H+ + Nicotinamide adenine dinucleotide - reduced + 2 Ammonium + alpha-maltose 6'-phosphate in the cytosol. MNXR108109_c, encoded by Soil748|Soil748.peg.3042.
- H2O + alpha-maltose 6'-phosphate → 2 D-Glucose 6-phosphate + D-glucopyranose in the cytosol. MNXR140108_c, encoded by Soil748|Soil748.peg.3579.
- D-Glucose 6-phosphate + Nicotinamide adenine dinucleotide phosphate ⇌ H+ + 6-phospho-D-glucono-1,5-lactone + Nicotinamide adenine dinucleotide phosphate - reduced in the cytosol. MNXR99907_c, encoded by Soil748|Soil748.peg.239 or Soil748|Soil748.peg.3165 or Soil748|Soil748.peg.639.
- H2O + 6-phospho-D-glucono-1,5-lactone → H+ + 6-Phospho-D-gluconate in the cytosol. MNXR102539_c, encoded by Soil748|Soil748.peg.3167.
- 6-Phospho-D-gluconate → H2O + 2-Dehydro-3-deoxy-D-gluconate 6-phosphate in the cytosol. MNXR97898_c, encoded by Soil748|Soil748.peg.3412.
- 2-Dehydro-3-deoxy-D-gluconate 6-phosphate → Pyruvate + Glyceraldehyde 3-phosphate in the cytosol. MNXR97897_c, encoded by Soil748|Soil748.peg.3411 or Soil748|Soil748.peg.453.
- 6-Phospho-D-gluconate + Nicotinamide adenine dinucleotide phosphate → CO2 + D-Ribulose 5-phosphate + Nicotinamide adenine dinucleotide phosphate - reduced in the cytosol. MNXR100389_c, encoded by Soil748|Soil748.peg.521.
- 6-Phospho-2-dehydro-D-gluconate + Nicotinamide adenine dinucleotide phosphate - reduced ⇌ 2 H+ + 6-Phospho-D-gluconate + Nicotinamide adenine dinucleotide phosphate in the cytosol. MNXR102540_c, encoded by Soil748|Soil748.peg.635.
- 6-Phospho-D-gluconate + Nicotinamide adenine dinucleotide → Nicotinamide adenine dinucleotide - reduced + CO2 + D-Ribulose 5-phosphate in the cytosol. MNXR113581_c, encoded by Soil748|Soil748.peg.521.
- 6-Phospho-D-gluconate + Nicotinamide adenine dinucleotide ⇌ H+ + Nicotinamide adenine dinucleotide - reduced + 6-Phospho-2-dehydro-D-gluconate in the cytosol. MNXR107282_c, encoded by Soil748|Soil748.peg.1410.
- H+ + 6-Phospho-2-dehydro-D-gluconate + NAD(P)H → 6-Phospho-D-gluconate + NAD(P)+ in the cytosol. MNXR114898_c, encoded by Soil748|Soil748.peg.1410.
- Beta D glucose 6 phosphate C6H11O9P + Nicotinamide adenine dinucleotide ⇌ H+ + Nicotinamide adenine dinucleotide - reduced + 6-phospho-D-glucono-1,5-lactone in the cytosol. MNXR114219_c, encoded by Soil748|Soil748.peg.3165 or Soil748|Soil748.peg.639.
- D-Glucose 6-phosphate → 1D-myo-Inositol 1-phosphate in the cytosol. MNXR101571_c, encoded by Soil748|Soil748.peg.1698 or Soil748|Soil748.peg.490.
- H2O + 1D-myo-Inositol 1-phosphate → Myo-Inositol + Phosphate in the cytosol. MNXR101570_c, encoded by Soil748|Soil748.peg.1269 or Soil748|Soil748.peg.1921.
- Myo-Inositol + Nicotinamide adenine dinucleotide phosphate ⇌ H+ + Nicotinamide adenine dinucleotide phosphate - reduced + 2-Inosose in the cytosol. MNXR100838_c, encoded by Soil748|Soil748.peg.2190.
- ATP + 2-Inosose → 2 H+ + Malonate semialdehyde + ADP + Dihydroxyacetone phosphate in the cytosol. MNXR100843_c, encoded by Soil748|Soil748.peg.1372 and Soil748|Soil748.peg.2021 and Soil748|Soil748.peg.2023.
- 2 2-Inosose → 2 DKDI + H2O in the cytosol. MNXR137940_c, encoded by Soil748|Soil748.peg.2021.
- DKDI + H2O → H+ + 5 Deoxy glucuronic acid in the cytosol. MNXR139624_c, encoded by Soil748|Soil748.peg.2024.
- 5 Deoxy glucuronic acid ⇌ DKH in the cytosol. MNXR112047_c, encoded by Soil748|Soil748.peg.2023.
- DKH + ATP ⇌ H+ + ADP + DKHP in the cytosol. MNXR134433_c, encoded by Soil748|Soil748.peg.2021 and Soil748|Soil748.peg.2023.
- DKDI + H2O → H+ + DKH in the cytosol. MNXR138244_c, encoded by Soil748|Soil748.peg.2024.
- Myo-Inositol + Nicotinamide adenine dinucleotide → H+ + Nicotinamide adenine dinucleotide - reduced + 2-Inosose in the cytosol. MNXR100842_c, encoded by Soil748|Soil748.peg.2020 or Soil748|Soil748.peg.265.
- D-Glucose 1-phosphate ⇌ D-Glucose 6-phosphate in the cytosol. MNXR102548_c, encoded by Soil748|Soil748.peg.2107 or Soil748|Soil748.peg.417 or Soil748|Soil748.peg.587.
- D-Glucose + Phosphate ⇌ D-Glucose 6-phosphate + H2O in the cytosol. MNXR99912_c, encoded by Soil748|Soil748.peg.2351.
- D-Glucose 6-phosphate + UDPglucose → H+ + UDP + Alpha,alpha'-Trehalose 6-phosphate in the cytosol. MNXR104927_c, encoded by Soil748|Soil748.peg.2734.
- H2O + Alpha,alpha'-Trehalose 6-phosphate → D-Glucose 6-phosphate + D-Glucose in the cytosol. MNXR104925_c, encoded by Soil748|Soil748.peg.3399 or Soil748|Soil748.peg.422.
- D-Glucose 6-phosphate ⇌ Beta D glucose 6 phosphate C6H11O9P in the cytosol. MNXR99909_c, encoded by Soil748|Soil748.peg.3164.
- Nicotinamide adenine dinucleotide phosphate + Beta D glucose 6 phosphate C6H11O9P → H+ + 6-phospho-D-glucono-1,5-lactone + Nicotinamide adenine dinucleotide phosphate - reduced in the cytosol. MNXR99903_c, encoded by Soil748|Soil748.peg.239 or Soil748|Soil748.peg.639.
- Beta D glucose 6 phosphate C6H11O9P ⇌ Beta D Glucose 1 phosphate C6H11O9P in the cytosol. MNXR102549_c, encoded by Soil748|Soil748.peg.587.
- TRHL + Phosphate ⇌ D-Glucose + Beta D Glucose 1 phosphate C6H11O9P in the cytosol. MNXR107696_c, encoded by Soil748|Soil748.peg.2144 and Soil748|Soil748.peg.2144.
- ATP + D-Glucose → H+ + D-Glucose 6-phosphate + ADP in the cytosol. MNXR100612_c, encoded by Soil748|Soil748.peg.1873 or Soil748|Soil748.peg.3340.
- 2 D-Glucose 6-phosphate + ADPglucose → H+ + 2 Alpha,alpha'-Trehalose 6-phosphate + ADP in the cytosol. MNXR121971_c, encoded by Soil748|Soil748.peg.2734.
- H2O + Alpha,alpha'-Trehalose 6-phosphate → Phosphate + Trehalose in the cytosol. MNXR138878_c, encoded by Soil748|Soil748.peg.2143 and Soil748|Soil748.peg.2735.
- Trehalose ⇌ Maltose in the cytosol. MNXR138644_c, encoded by Soil748|Soil748.peg.2868 or Soil748|Soil748.peg.421.
- Maltose + Maltotriose → D-Glucose + Maltotetraose in the cytosol. MNXR138047_c, encoded by Soil748|Soil748.peg.2975.
- Maltose + Amylotriose ⇌ D-Glucose + Maltotetraose in the cytosol. MNXR142292_c, encoded by Soil748|Soil748.peg.2975.
- H2O + Amylotriose ⇌ Maltose + D-Glucose in the cytosol. MNXR142145_c, encoded by Soil748|Soil748.peg.3399.
- Maltose + Maltotetraose → D-Glucose + Maltopentaose in the cytosol. MNXR138048_c, encoded by Soil748|Soil748.peg.2975.
- H2O + Maltotetraose ⇌ D-Glucose + Amylotriose in the cytosol. MNXR142333_c, encoded by Soil748|Soil748.peg.3399.
- Melibiose + H2O ⇌ D-Galactose + D-Glucose in the cytosol. MNXR97317_c, encoded by Soil748|Soil748.peg.203.
- ATP + D-Galactose ⇌ H+ + Alpha-D-Galactose 1-phosphate + ADP in the cytosol. MNXR99985_c, encoded by Soil748|Soil748.peg.196.
- H+ + UTP + Alpha-D-Galactose 1-phosphate ⇌ Diphosphate + UDPgalactose in the cytosol. MNXR138471_c, encoded by Soil748|Soil748.peg.197.
- UDPglucose ⇌ UDPgalactose in the cytosol. MNXR138907_c, encoded by Soil748|Soil748.peg.1298 or Soil748|Soil748.peg.1307 or Soil748|Soil748.peg.1792 or Soil748|Soil748.peg.2456 or Soil748|Soil748.peg.2784 or Soil748|Soil748.peg.3569 or Soil748|Soil748.peg.665.
- UDPgalactose ⇌ UDP D galacto 1 4 furanose in the cytosol. MNXR138908_c, encoded by Soil748|Soil748.peg.2424.
- UDP-α-D-galactose ⇌ UDP D galacto 1 4 furanose in the cytosol. MNXR105058_c, encoded by Soil748|Soil748.peg.2424.
- H+ + UTP + Alpha-D-Galactose 1-phosphate ⇌ Diphosphate + UDP-α-D-galactose in the cytosol. MNXR100014_c, encoded by Soil748|Soil748.peg.197.
- UDPglucose ⇌ UDP-α-D-galactose in the cytosol. MNXR105057_c, encoded by Soil748|Soil748.peg.1697.
- Alpha-D-Galactose 1-phosphate + UDPglucose ⇌ UDP-α-D-galactose + alpha-D-glucopyranose 1-phosphate in the cytosol. MNXR140062_c, encoded by Soil748|Soil748.peg.197.
- H+ + UTP + alpha-D-glucopyranose 1-phosphate ⇌ Diphosphate + UDPglucose in the cytosol. MNXR140068_c, encoded by Soil748|Soil748.peg.3371.
- alpha-D-glucose 6-phosphate + UDPglucose ⇌ 2 UDP + 2 Alpha,alpha'-Trehalose 6-phosphate in the cytosol. MNXR105077_c, encoded by Soil748|Soil748.peg.2734.
- H2O + Alpha,alpha'-Trehalose 6-phosphate → TRHL + Phosphate in the cytosol. MNXR104926_c, encoded by Soil748|Soil748.peg.2735.
- Maltose ⇌ TRHL in the cytosol. MNXR101757_c, encoded by Soil748|Soil748.peg.421 or Soil748|Soil748.peg.2868.
- TRHL + H2O → beta D Glucose + alpha-D-glucopyranose in the cytosol. MNXR124067_c, encoded by Soil748|Soil748.peg.1696 or Soil748|Soil748.peg.3189.
- D-Glucose ⇌ beta D Glucose in the cytosol. MNXR134274_c, encoded by Soil748|Soil748.peg.3432.
- beta D Glucose + ATP ⇌ Beta D glucose 6 phosphate C6H11O9P + ADP in the cytosol. MNXR107081_c, encoded by Soil748|Soil748.peg.1873 or Soil748|Soil748.peg.1872.
- alpha-D-glucose 6-phosphate ⇌ Beta D glucose 6 phosphate C6H11O9P in the cytosol. MNXR99911_c, encoded by Soil748|Soil748.peg.3163 or Soil748|Soil748.peg.3164 or Soil748|Soil748.peg.318.
- 2 Sucrose + H2O ⇌ beta-D-fructofuranose + alpha-D-glucopyranose in the cytosol. MNXR104242_c, encoded by Soil748|Soil748.peg.2893 or Soil748|Soil748.peg.2652 or Soil748|Soil748.peg.1002.
- beta-D-fructofuranose + ATP → H+ + ADP + 2 β-D-fructofuranose 6-phosphate in the cytosol. MNXR95167_c, encoded by Soil748|Soil748.peg.1105.
- TRHL + Phosphate ⇌ Beta D Glucose 1 phosphate C6H11O9P + D-glucopyranose in the cytosol. MNXR140006_c, encoded by Soil748|Soil748.peg.2144.
- ATP + D-glucopyranose → H+ + D-Glucose 6-phosphate + ADP in the cytosol. MNXR140070_c, encoded by Soil748|Soil748.peg.1873 or Soil748|Soil748.peg.1872.
- alpha-D-glucopyranose 1-phosphate ⇌ 2 D-Glucose 6-phosphate in the cytosol. MNXR140129_c, encoded by Soil748|Soil748.peg.233 or Soil748|Soil748.peg.417.
- Maltotetraose + D-glucopyranose ⇌ 3 Maltose + Maltotriose in the cytosol. MNXR140010_c, encoded by Soil748|Soil748.peg.2975.
- Maltose + Maltopentaose → D-Glucose + Maltohexaose in the cytosol. MNXR138049_c, encoded by Soil748|Soil748.peg.2975.
- Maltose + Maltohexaose → D-Glucose + Maltoheptaose in the cytosol. MNXR138050_c, encoded by Soil748|Soil748.peg.2975.
- H2O + Maltoheptaose → D-Glucose + Maltohexaose in the cytosol. MNXR138618_c, encoded by Soil748|Soil748.peg.2826 or Soil748|Soil748.peg.3399.
- H2O + Maltohexaose → D-Glucose + Maltopentaose in the cytosol. MNXR138617_c, encoded by Soil748|Soil748.peg.2826 or Soil748|Soil748.peg.3399.
- H2O + Maltopentaose → D-Glucose + Maltotetraose in the cytosol. MNXR138616_c, encoded by Soil748|Soil748.peg.2826 or Soil748|Soil748.peg.3399.
- H2O + Maltotetraose → D-Glucose + Maltotriose in the cytosol. MNXR138615_c, encoded by Soil748|Soil748.peg.2826 or Soil748|Soil748.peg.3399.
- H2O + Maltotriose → Maltose + D-Glucose in the cytosol. MNXR138614_c, encoded by Soil748|Soil748.peg.2826 or Soil748|Soil748.peg.3399.
- Maltose + H2O → 2 D-Glucose in the cytosol. MNXR101350_c, encoded by Soil748|Soil748.peg.2893 or Soil748|Soil748.peg.3399.
- Maltose + Phosphate → D-Glucose + Beta D Glucose 1 phosphate C6H11O9P in the cytosol. MNXR101717_c, encoded by Soil748|Soil748.peg.2144.
- 3 Maltose + Phosphate ⇌ Beta D Glucose 1 phosphate C6H11O9P + D-glucopyranose in the cytosol. MNXR140109_c, encoded by Soil748|Soil748.peg.2144.
- Nicotinamide adenine dinucleotide + D-glucopyranose ⇌ H+ + Nicotinamide adenine dinucleotide - reduced + D-glucono-1,5-lactone in the cytosol. MNXR140071_c, encoded by Soil748|Soil748.peg.1618 or Soil748|Soil748.peg.2663 or Soil748|Soil748.peg.2921.
- Nicotinamide adenine dinucleotide phosphate + D-glucopyranose → H+ + D-glucono-1,5-lactone + Nicotinamide adenine dinucleotide phosphate - reduced in the cytosol. MNXR140072_c, encoded by Soil748|Soil748.peg.1618 or Soil748|Soil748.peg.2663 or Soil748|Soil748.peg.2921.
- 3 Maltose + ATP → H+ + alpha-Maltose 1-phosphate + ADP in the cytosol. MNXR113342_c, encoded by Soil748|Soil748.peg.420.
- ADPglucose + alpha-D-glucopyranose 1-phosphate ⇌ alpha-Maltose 1-phosphate + ADP in the cytosol. MNXR114824_c, encoded by Soil748|Soil748.peg.3117.
- 3 Maltose + H2O → 2 D-glucopyranose in the cytosol. MNXR140588_c, encoded by Soil748|Soil748.peg.2893 or Soil748|Soil748.peg.2652.
- ⇌ 3 Maltose in the cytosol. MNXR107312_c, encoded by Soil748|Soil748.peg.1094 or Soil748|Soil748.peg.421 or Soil748|Soil748.peg.3399 or Soil748|Soil748.peg.2868.
- H2O + 2 Amylose ⇌ 3 Maltose in the cytosol. MNXR114560_c, encoded by Soil748|Soil748.peg.1094 or Soil748|Soil748.peg.421 or Soil748|Soil748.peg.3399 or Soil748|Soil748.peg.2868.
- Maltoheptaose → Maltooligosyltrehalose in the cytosol. MNXR101710_c, encoded by Soil748|Soil748.peg.2661.
- H2O + Maltooligosyltrehalose → Trehalose + Maltopentaose in the cytosol. MNXR138630_c, encoded by Soil748|Soil748.peg.2660.
- H2O + 1-alpha-D-[(1->4)-alpha-D-Glucosyl](n-1)-alpha-D-glucopyranoside ⇌ TRHL + 2 Amylose in the cytosol. MNXR114554_c, encoded by Soil748|Soil748.peg.2660.
- 2 Amylose → Maltooligosyltrehalose in the cytosol. MNXR115629_c, encoded by Soil748|Soil748.peg.2661.
- 2 Amylose ⇌ 1-alpha-D-[(1->4)-alpha-D-Glucosyl](n-1)-alpha-D-glucopyranoside in the cytosol. MNXR107193_c, encoded by Soil748|Soil748.peg.2661.
- H2O + 2 Alpha,alpha'-Trehalose 6-phosphate → 2 D-Glucose 6-phosphate + D-glucopyranose in the cytosol. MNXR141020_c, encoded by Soil748|Soil748.peg.2652 or Soil748|Soil748.peg.2893 or Soil748|Soil748.peg.3399.
- H+ + ATP + alpha-D-glucopyranose 1-phosphate → Diphosphate + ADPglucose in the cytosol. MNXR140067_c, encoded by Soil748|Soil748.peg.3118.
- ADPglucose → H+ + ADP + Glycogen in the cytosol. MNXR100223_c, no gene assigned.
- Phosphate + Glycogen → D-Glucose 1-phosphate in the cytosol. MNXR100214_c, encoded by Soil748|Soil748.peg.419 or Soil748|Soil748.peg.423.
- H+ + UTP + D-Glucose 1-phosphate → Diphosphate + UDPglucose in the cytosol. MNXR100022_c, encoded by Soil748|Soil748.peg.3371.
- H+ + ATP + D-Glucose 1-phosphate → Diphosphate + ADPglucose in the cytosol. MNXR100243_c, encoded by Soil748|Soil748.peg.3118.
- ADPglucose + alpha-D-glucopyranose 1-phosphate → H+ + alpha-Maltose 1-phosphate + ADP in the cytosol. MNXR140726_c, encoded by Soil748|Soil748.peg.3117.
- H2O + Manninotriose ⇌ Melibiose + D-Galactose in the cytosol. MNXR101747_c, encoded by Soil748|Soil748.peg.203.
- H2O + Manninotriose ⇌ 3 D-Galactose + Melibiose in the cytosol. MNXR101747_c, encoded by Soil748|Soil748.peg.3579 or Soil748|Soil748.peg.203.
- H2O + Melibiose → D-Galactose + D-Glucose in the cytosol. MNXR138470_c, encoded by Soil748|Soil748.peg.203 or Soil748|Soil748.peg.2826.
- H2O + Melibiose → 3 D-Galactose + D-glucopyranose in the cytosol. MNXR140007_c, encoded by Soil748|Soil748.peg.203.
- H+ + L-Lysine → CO2 + cadaverine in the cytosol. MNXR101256_c, encoded by Soil748|Soil748.peg.3469.
- H+ + Nicotinamide adenine dinucleotide - reduced + Hydroxypyruvate → (R)-Glycerate + Nicotinamide adenine dinucleotide in the cytosol. MNXR100325_c, encoded by Soil748|Soil748.peg.635.
- H+ + Hydroxypyruvate + Nicotinamide adenine dinucleotide phosphate - reduced → (R)-Glycerate + Nicotinamide adenine dinucleotide phosphate in the cytosol. MNXR100336_c, encoded by Soil748|Soil748.peg.1410 or Soil748|Soil748.peg.872.
- H+ + Nicotinamide adenine dinucleotide - reduced + 2-Demethylmenaquinone 8 → 2-Demethylmenaquinol 8 + Nicotinamide adenine dinucleotide in the cytosol. MNXR101876_c, encoded by Soil748|Soil748.peg.1266 or (Soil748|Soil748.peg.3624 and Soil748|Soil748.peg.3625 and Soil748|Soil748.peg.3626 and Soil748|Soil748.peg.3627 and Soil748|Soil748.peg.3628 and Soil748|Soil748.peg.3629 and Soil748|Soil748.peg.3631 and Soil748|Soil748.peg.3632 and Soil748|Soil748.peg.3633 and Soil748|Soil748.peg.3634 and Soil748|Soil748.peg.3635 and Soil748|Soil748.peg.3636 and Soil748|Soil748.peg.3637).
- O2 + 2 Menaquinol → 2 Menaquinone + 2 H2O in the cytosol. MNXR117388_c, encoded by Soil748|Soil748.peg.1848.
- 2 H+ + Nicotinamide adenine dinucleotide - reduced + 5,10-Methylenetetrahydrofolate → 5-Methyltetrahydrofolate + Nicotinamide adenine dinucleotide in the cytosol. MNXR101751_c, encoded by Soil748|Soil748.peg.1890.
- 5-Methyltetrahydrofolate + Nicotinamide adenine dinucleotide phosphate ⇌ H+ + Nicotinamide adenine dinucleotide phosphate - reduced + 5 10 Methylenetetrahydrofolate in the cytosol. MNXR141868_c, encoded by Soil748|Soil748.peg.1890.
- 5-Methyltetrahydrofolate + Nicotinamide adenine dinucleotide ⇌ H+ + Nicotinamide adenine dinucleotide - reduced + 5 10 Methylenetetrahydrofolate in the cytosol. MNXR142121_c, encoded by Soil748|Soil748.peg.1890.
- 2 H+ + 5,10-Methylenetetrahydrofolate + Nicotinamide adenine dinucleotide phosphate - reduced → 5-Methyltetrahydrofolate + Nicotinamide adenine dinucleotide phosphate in the cytosol. MNXR101752_c, encoded by Soil748|Soil748.peg.1890.
- L-Aspartate + Menaquinone 8 → H+ + Menaquinol 8 + Iminoaspartate in the cytosol. MNXR96092_c, encoded by Soil748|Soil748.peg.1024.
- (S)-Dihydroorotate + Menaquinone 8 → Menaquinol 8 + Orotate in the cytosol. MNXR97421_c, encoded by Soil748|Soil748.peg.3729 and Soil748|Soil748.peg.3730.
- Flavin adenine dinucleotide reduced + Menaquinone 8 → Menaquinol 8 + Flavin adenine dinucleotide oxidized in the cytosol. MNXR99213_c, encoded by Soil748|Soil748.peg.436 and Soil748|Soil748.peg.715.
- H+ + Nicotinamide adenine dinucleotide - reduced + Menaquinone 8 → Menaquinol 8 + Nicotinamide adenine dinucleotide in the cytosol. MNXR101863_c, encoded by Soil748|Soil748.peg.1266 or (Soil748|Soil748.peg.3624 and Soil748|Soil748.peg.3625 and Soil748|Soil748.peg.3626 and Soil748|Soil748.peg.3627 and Soil748|Soil748.peg.3628 and Soil748|Soil748.peg.3629 and Soil748|Soil748.peg.3631 and Soil748|Soil748.peg.3632 and Soil748|Soil748.peg.3633 and Soil748|Soil748.peg.3634 and Soil748|Soil748.peg.3635 and Soil748|Soil748.peg.3636 and Soil748|Soil748.peg.3637).
- H+ + Menaquinone 8 + Nicotinamide adenine dinucleotide phosphate - reduced → Menaquinol 8 + Nicotinamide adenine dinucleotide phosphate in the cytosol. MNXR101892_c, encoded by Soil748|Soil748.peg.3630.
- H2O + L-Tyrosine + Nicotinamide adenine dinucleotide ⇌ H+ + Nicotinamide adenine dinucleotide - reduced + 2 Ammonium + 3-(4-Hydroxyphenyl)pyruvate in the cytosol. MNXR113232_c, encoded by Soil748|Soil748.peg.2209.
- L-Valine + H2O + Nicotinamide adenine dinucleotide phosphate ⇌ H+ + 2 Ammonium + 3-Methyl-2-oxobutanoate + Nicotinamide adenine dinucleotide phosphate - reduced in the cytosol. MNXR106869_c, encoded by Soil748|Soil748.peg.2209.
- 2 H2O + ATP + 5-Oxoproline → H+ + ADP + L-Glutamate + Phosphate in the cytosol. MNXR138674_c, encoded by Soil748|Soil748.peg.164 or Soil748|Soil748.peg.165.
- (3S)-3-Hydroxyadipyl-CoA + Nicotinamide adenine dinucleotide ⇌ H+ + Nicotinamide adenine dinucleotide - reduced + 3-Oxoadipyl-CoA in the cytosol. MNXR100555_c, no gene assigned.
- H2O + 4 hydroxybenoyl CoA C28H36N7O18P3S → H+ + Coenzyme A + 4-Hydroxybenzoate in the cytosol. MNXR95011_c, encoded by Soil748|Soil748.peg.1933.
- Coenzyme A + 4-Hydroxybenzoate + ATP → Diphosphate + AMP + 4 hydroxybenoyl CoA C28H36N7O18P3S in the cytosol. MNXR96224_c, encoded by Soil748|Soil748.peg.857.
- Flavin adenine dinucleotide oxidized + Benzylsuccinyl-CoA ⇌ Flavin adenine dinucleotide reduced + E-Phenylitaconyl-CoA in the cytosol. MNXR138152_c, encoded by Soil748|Soil748.peg.731.
- H2O + E-Phenylitaconyl-CoA ⇌ (Hydroxymethylphenyl)succinyl-CoA in the cytosol. MNXR102822_c, no gene assigned.
- ATP + L-Aspartate + Citrulline ⇌ 2 H+ + Diphosphate + AMP + L Argininosuccinate in the cytosol. MNXR141914_c, encoded by Soil748|Soil748.peg.1418.
- Ornithine → L-Proline + Ammonium in the cytosol. MNXR102218_c, encoded by Soil748|Soil748.peg.2493.
- L-Proline + Flavin adenine dinucleotide oxidized ⇌ 1-Pyrroline-5-carboxylate + Flavin adenine dinucleotide reduced in the cytosol. MNXR103187_c, encoded by Soil748|Soil748.peg.3561.
- 2 H+ + 1-Pyrroline-5-carboxylate + Nicotinamide adenine dinucleotide phosphate - reduced → L-Proline + Nicotinamide adenine dinucleotide phosphate in the cytosol. MNXR102302_c, encoded by Soil748|Soil748.peg.3562.
- L-Proline + ETR-Quinones → H+ + ETR-Quinols + (S)-1-pyrroline-5-carboxylate in the cytosol. MNXR140502_c, encoded by Soil748|Soil748.peg.231 or Soil748|Soil748.peg.1763 or Soil748|Soil748.peg.1528 or Soil748|Soil748.peg.2828 or Soil748|Soil748.peg.59 or Soil748|Soil748.peg.377.
- 2 H+ + NAD(P)H + (S)-1-pyrroline-5-carboxylate → L-Proline + NAD(P)+ in the cytosol. MNXR140138_c, encoded by Soil748|Soil748.peg.3562.
- L-Proline + Flavin adenine dinucleotide oxidized ⇌ Flavin adenine dinucleotide reduced + (S)-1-pyrroline-5-carboxylate in the cytosol. MNXR139796_c, encoded by Soil748|Soil748.peg.3561.
- 2 H2O + Nicotinamide adenine dinucleotide + (S)-1-pyrroline-5-carboxylate → H+ + Nicotinamide adenine dinucleotide - reduced + 2 L-Glutamate in the cytosol. MNXR138985_c, encoded by Soil748|Soil748.peg.231 or Soil748|Soil748.peg.1763 or Soil748|Soil748.peg.1528 or Soil748|Soil748.peg.2828 or Soil748|Soil748.peg.59 or Soil748|Soil748.peg.377.
- 2 H+ + Nicotinamide adenine dinucleotide - reduced + 1-Pyrroline-5-carboxylate → L-Proline + Nicotinamide adenine dinucleotide in the cytosol. MNXR102303_c, encoded by Soil748|Soil748.peg.3562.
- Carbamoyl phosphate + Ornithine → H+ + Phosphate + Citrulline in the cytosol. MNXR141874_c, encoded by Soil748|Soil748.peg.2312.
- H+ + L-Aspartate → CO2 + Beta-Alanine in the cytosol. MNXR96077_c, encoded by Soil748|Soil748.peg.1023 or Soil748|Soil748.peg.2183.
- 2 H+ + Nicotinamide adenine dinucleotide - reduced + Beta-Alanine ⇌ H2O + 3 Aminopropanal + Nicotinamide adenine dinucleotide in the cytosol. MNXR95748_c, encoded by Soil748|Soil748.peg.59 or Soil748|Soil748.peg.230 or Soil748|Soil748.peg.231.
- Beta-Alanine + ATP + Pantoate → 2 H+ + Diphosphate + AMP + (R)-Pantothenate in the cytosol. MNXR141944_c, encoded by Soil748|Soil748.peg.1022.
- Carbamoyl phosphate + L-Aspartate → H+ + N-Carbamoyl-L-aspartate + Phosphate in the cytosol. MNXR96080_c, encoded by Soil748|Soil748.peg.3735.
- H2O + (S)-Dihydroorotate ⇌ H+ + N-Carbamoyl-L-aspartate in the cytosol. MNXR97428_c, encoded by Soil748|Soil748.peg.3734.
- H2O + O2 + L-Aspartate → Ammonium + Hydrogen peroxide + Oxaloacetate in the cytosol. MNXR96088_c, encoded by Soil748|Soil748.peg.1024.
- Oxaloacetate + GTP → CO2 + GDP + Phosphoenolpyruvate in the cytosol. MNXR102487_c, encoded by Soil748|Soil748.peg.756.
- ATP + Oxaloacetate → CO2 + ADP + Phosphoenolpyruvate in the cytosol. MNXR103099_c, encoded by Soil748|Soil748.peg.756.
- Oxaloacetate + Pretyrosine ⇌ L-Aspartate + Prephenate in the cytosol. MNXR107146_c, encoded by Soil748|Soil748.peg.671.
- Ubiquinone-8 + L-Aspartate → H+ + Ubiquinol-8 + Iminoaspartate in the cytosol. MNXR96091_c, encoded by Soil748|Soil748.peg.1024.
- O2 + L-Aspartate → H+ + Hydrogen peroxide + Iminoaspartate in the cytosol. MNXR96094_c, encoded by Soil748|Soil748.peg.1024.
- Ammonium + ATP + L-Aspartate → H+ + Diphosphate + AMP + L-Asparagine in the cytosol. MNXR96060_c, encoded by Soil748|Soil748.peg.1800.
- ATP + L-Aspartate → 4-Phospho-L-aspartate + ADP in the cytosol. MNXR96085_c, encoded by Soil748|Soil748.peg.817.
- H+ + 4-Phospho-L-aspartate + Nicotinamide adenine dinucleotide phosphate - reduced → L-Aspartate 4-semialdehyde + Nicotinamide adenine dinucleotide phosphate + Phosphate in the cytosol. MNXR96039_c, encoded by Soil748|Soil748.peg.818 or Soil748|Soil748.peg.2478.
- L-Homoserine + Nicotinamide adenine dinucleotide ⇌ H+ + Nicotinamide adenine dinucleotide - reduced + L-Aspartate 4-semialdehyde in the cytosol. MNXR100735_c, encoded by Soil748|Soil748.peg.1329.
- L-Homoserine + Nicotinamide adenine dinucleotide phosphate ⇌ H+ + L-Aspartate 4-semialdehyde + Nicotinamide adenine dinucleotide phosphate - reduced in the cytosol. MNXR100734_c, encoded by Soil748|Soil748.peg.1329.
- Prephenate + Nicotinamide adenine dinucleotide → Nicotinamide adenine dinucleotide - reduced + CO2 + 3-(4-Hydroxyphenyl)pyruvate in the cytosol. MNXR103121_c, encoded by Soil748|Soil748.peg.1460 or Soil748|Soil748.peg.2982.
- H+ + Prephenate → CO2 + H2O + Phenylpyruvate in the cytosol. MNXR138717_c, encoded by Soil748|Soil748.peg.638.
- Dihydroneopterin → Glycolaldehyde + 6 hydroxymethyl dihydropterin in the cytosol. MNXR125603_c, encoded by Soil748|Soil748.peg.1015.
- 4-Aminobenzoate + 6 hydroxymethyl dihydropterin ⇌ H2O + 7,8-dihydropteroate in the cytosol. MNXR140386_c, encoded by Soil748|Soil748.peg.1014 or Soil748|Soil748.peg.732.
- ATP + 6 hydroxymethyl dihydropterin → H+ + (7,8-dihydropterin-6-yl)methyl diphosphate + AMP in the cytosol. MNXR100694_c, encoded by Soil748|Soil748.peg.1014 or Soil748|Soil748.peg.1015.
- (7,8-dihydropterin-6-yl)methyl diphosphate + 4-Aminobenzoate → Diphosphate + 7,8-dihydropteroate in the cytosol. MNXR140085_c, encoded by Soil748|Soil748.peg.732 or Soil748|Soil748.peg.1014.
- H+ + H2O + 4-Imidazolone-5-propanoate → N Formimino L glutamate in the cytosol. MNXR137949_c, encoded by Soil748|Soil748.peg.2137.
- H2O + N Formimino L glutamate → N-Formyl-L-glutamate + 2 Ammonium in the cytosol. MNXR139092_c, encoded by Soil748|Soil748.peg.2136.
- L-Histidinol + Nicotinamide adenine dinucleotide ⇌ H+ + Nicotinamide adenine dinucleotide - reduced + L Histidinal in the cytosol. MNXR107887_c, encoded by Soil748|Soil748.peg.2337.
- H2O + L Histidinal + Nicotinamide adenine dinucleotide → 2 H+ + Nicotinamide adenine dinucleotide - reduced + L-Histidine in the cytosol. MNXR106847_c, encoded by Soil748|Soil748.peg.2337.
- H+ + Nicotinamide adenine dinucleotide - reduced + O2 + Toluene → H2O + Benzyl alcohol + Nicotinamide adenine dinucleotide in the cytosol. MNXR105230_c, encoded by Soil748|Soil748.peg.1755.
- Benzyl alcohol + Nicotinamide adenine dinucleotide ⇌ H+ + Nicotinamide adenine dinucleotide - reduced + Benzaldehyde in the cytosol. MNXR96362_c, no gene assigned.
- H2O + Benzaldehyde + Nicotinamide adenine dinucleotide → 2 H+ + Nicotinamide adenine dinucleotide - reduced + Benzoate in the cytosol. MNXR96365_c, no gene assigned.
- H+ + Nicotinamide adenine dinucleotide - reduced + Benzoate + O2 → Cis-1,2-Dihydroxycyclohexa-3,5-diene-1-carboxylate + Nicotinamide adenine dinucleotide in the cytosol. MNXR96359_c, encoded by Soil748|Soil748.peg.20.
- Cis-1,2-Dihydroxycyclohexa-3,5-diene-1-carboxylate + Nicotinamide adenine dinucleotide → Nicotinamide adenine dinucleotide - reduced + CO2 + Catechol in the cytosol. MNXR96366_c, no gene assigned.
- H+ + Benzoate + O2 + Nicotinamide adenine dinucleotide phosphate - reduced ⇌ Cis-1,2-Dihydroxycyclohexa-3,5-diene-1-carboxylate + Nicotinamide adenine dinucleotide phosphate in the cytosol. MNXR109719_c, encoded by Soil748|Soil748.peg.1755.
- Coenzyme A + Benzoate + ATP → Diphosphate + AMP + Benzoyl-CoA in the cytosol. MNXR96223_c, encoded by Soil748|Soil748.peg.857 or Soil748|Soil748.peg.444.
- H+ + Nicotinamide adenine dinucleotide - reduced + O2 + Toluene ⇌ H2O + 2-methylphenol + Nicotinamide adenine dinucleotide in the cytosol. MNXR108252_c, encoded by Soil748|Soil748.peg.1755 or Soil748|Soil748.peg.1753 or Soil748|Soil748.peg.1751.
- H+ + Nicotinamide adenine dinucleotide - reduced + O2 + 2-methylphenol ⇌ 3-methylcatechol + H2O + Nicotinamide adenine dinucleotide in the cytosol. MNXR108290_c, encoded by Soil748|Soil748.peg.1755 or Soil748|Soil748.peg.1753 or Soil748|Soil748.peg.1751.
- 3-methylcatechol + O2 → H+ + (2Z,4E)-2-hydroxy-5-methyl-6-oxohexa-2,4-dienoate in the cytosol. MNXR140029_c, encoded by Soil748|Soil748.peg.1748.
- H2O + (2Z,4E)-2-hydroxy-5-methyl-6-oxohexa-2,4-dienoate → H+ + (2Z)-2-hydroxypenta-2,4-dienoate + Acetate in the cytosol. MNXR139925_c, encoded by Soil748|Soil748.peg.1746.
- (2Z)-2-hydroxypenta-2,4-dienoate + H2O → (S)-4-hydroxy-2-oxopentanoate in the cytosol. MNXR139926_c, encoded by Soil748|Soil748.peg.1758.
- 2 H+ + 2 O2 + 2 Nicotinamide adenine dinucleotide phosphate - reduced + Nocardicin C ⇌ 3 H2O + nocardicin A + 2 Nicotinamide adenine dinucleotide phosphate in the cytosol. MNXR114194_c, encoded by Soil748|Soil748.peg.1019 or Soil748|Soil748.peg.1111.
- H+ + Nicotinamide adenine dinucleotide - reduced + L-Glutamate 5-phosphate → L-Glutamate 5-semialdehyde + Nicotinamide adenine dinucleotide + Phosphate in the cytosol. MNXR99898_c, encoded by Soil748|Soil748.peg.1582.
- Coenzyme A + H2O + Nicotinamide adenine dinucleotide + (S)-Methylmalonate semialdehyde → H+ + Nicotinamide adenine dinucleotide - reduced + Bicarbonate + Propanoyl-CoA in the cytosol. MNXR116785_c, encoded by Soil748|Soil748.peg.727.
- H2O + 2 ATP + L-Glutamine + Bicarbonate → 2 H+ + Carbamoyl phosphate + 2 ADP + L-Glutamate + Phosphate in the cytosol. MNXR96485_c, encoded by Soil748|Soil748.peg.3612 or Soil748|Soil748.peg.3731 or Soil748|Soil748.peg.3732.
- CO2 + Ammonium + ATP ⇌ 2 H+ + Carbamoyl phosphate + ADP in the cytosol. MNXR96482_c, encoded by Soil748|Soil748.peg.157.
- 2 Ammonium + ATP + Bicarbonate ⇌ H+ + Carbamoyl phosphate + H2O + ADP in the cytosol. MNXR96482_c, encoded by Soil748|Soil748.peg.157.
- ATP + carbamate ⇌ Carbamoyl phosphate + ADP in the cytosol. MNXR106966_c, encoded by Soil748|Soil748.peg.157 or Soil748|Soil748.peg.3731 or Soil748|Soil748.peg.3732.
- H+ + Carbamoyl phosphate + H2O + ADP → 2 Ammonium + ATP + Bicarbonate in the cytosol. MNXR96482_c_r, encoded by Soil748|Soil748.peg.157.
- CO2 + H2O ⇌ H+ + Bicarbonate in the cytosol. MNXR100482_c, encoded by Soil748|Soil748.peg.1103 (can also be spontaneous).
- ATP + Bicarbonate + Holo carboxylase ⇌ H+ + Carboxybiotin carboxyl carrier protein + ADP + Phosphate in the cytosol. MNXR96330_c, encoded by Soil748|Soil748.peg.237 and Soil748|Soil748.peg.237.
- ATP + Dimethylacryloyl CoA + Bicarbonate → H+ + ADP + Phosphate + 3 Methylglutaconyl CoA in the cytosol. MNXR101411_c, encoded by Soil748|Soil748.peg.245 or Soil748|Soil748.peg.237 or Soil748|Soil748.peg.464 or Soil748|Soil748.peg.3681 or Soil748|Soil748.peg.251.
- HMG CoA ⇌ H2O + 3 Methylglutaconyl CoA in the cytosol. MNXR107307_c, encoded by Soil748|Soil748.peg.254.
- ATP + Bicarbonate ⇌ Carboxyphosphate + ADP in the cytosol. MNXR114256_c, encoded by Soil748|Soil748.peg.3731 or Soil748|Soil748.peg.3732.
- Carboxyphosphate + 2 Ammonium ⇌ carbamate + Phosphate in the cytosol. MNXR114257_c, encoded by Soil748|Soil748.peg.3731 or Soil748|Soil748.peg.3732.
- H2O + Nicotinamide adenine dinucleotide + (S)-Methylmalonate semialdehyde ⇌ H+ + Nicotinamide adenine dinucleotide - reduced + methylmalonate in the cytosol. MNXR95762_c, encoded by Soil748|Soil748.peg.1521 or Soil748|Soil748.peg.231 or Soil748|Soil748.peg.1763 or Soil748|Soil748.peg.1528 or Soil748|Soil748.peg.2828 or Soil748|Soil748.peg.59.
- C'-(3-Indolyl)-glycerol 3-phosphate → Indole + Glyceraldehyde 3-phosphate in the cytosol. MNXR99889_c, encoded by Soil748|Soil748.peg.3229 and Soil748|Soil748.peg.3230.
- Indole + L-Serine → H2O + L-Tryptophan in the cytosol. MNXR104946_c, encoded by Soil748|Soil748.peg.3229 and Soil748|Soil748.peg.3230.
- H2O + L-Glutamine → Ammonium + L-Glutamate in the cytosol. MNXR100030_c, encoded by Soil748|Soil748.peg.2926.
- Ubiquinol + Nitrate → Nitrite + Ubiquinone + H2O in the cytosol. MNXR123388_c, encoded by Soil748|Soil748.peg.3515.
- UDP + ATP ⇌ UTP + ADP in the cytosol. MNXR101935_c, encoded by Soil748|Soil748.peg.2589.
- UTP + H2O → H+ + Diphosphate + UMP in the cytosol. MNXR102055_c, encoded by Soil748|Soil748.peg.3268.
- UTP + Flavodoxin (reduced) - obsolete → H2O + DUTP + Flavodoxin (oxidized) - obsolete in the cytosol. MNXR104080_c, no gene assigned.
- H+ + Nicotinamide adenine dinucleotide phosphate - reduced + Flavodoxin (oxidized) - obsolete → Nicotinamide adenine dinucleotide phosphate + Flavodoxin (reduced) - obsolete in the cytosol. MNXR99598_c, encoded by Soil748|Soil748.peg.3058.
- 2-C-methyl-D-erythritol 2,4-cyclodiphosphate + Flavodoxin (reduced) - obsolete → H+ + H2O + 1-hydroxy-2-methyl-2-(E)-butenyl 4-diphosphate + Flavodoxin (oxidized) - obsolete in the cytosol. MNXR114173_c, encoded by Soil748|Soil748.peg.1532.
- ATP + DCDP → DCTP + ADP in the cytosol. MNXR101939_c, encoded by Soil748|Soil748.peg.1079 or Soil748|Soil748.peg.2589.
- H+ + H2O + DCTP → Ammonium + DUTP in the cytosol. MNXR97201_c, encoded by Soil748|Soil748.peg.704.
- H2O + DCTP → H+ + Diphosphate + DCMP in the cytosol. MNXR97203_c, encoded by Soil748|Soil748.peg.1113 or Soil748|Soil748.peg.120 or Soil748|Soil748.peg.2495 or Soil748|Soil748.peg.3268.
- H2O + DCMP → Deoxycytidine + Phosphate in the cytosol. MNXR102033_c, encoded by Soil748|Soil748.peg.2716.
- H+ + H2O + Deoxycytidine → Ammonium + Deoxyuridine in the cytosol. MNXR97207_c, no gene assigned.
- DCMP + ATP → DCDP + ADP in the cytosol. MNXR97053_c, encoded by Soil748|Soil748.peg.2983 or Soil748|Soil748.peg.1022.
- H2O + Nicotinamide adenine dinucleotide + Propanal → 2 H+ + Nicotinamide adenine dinucleotide - reduced + Propionate (n-C3:0) in the cytosol. MNXR95751_c, encoded by Soil748|Soil748.peg.231.
- L-Serine → H+ + Ammonium + Pyruvate in the cytosol. MNXR104339_c, encoded by Soil748|Soil748.peg.141.
- H+ + ATP + L-Serine ⇌ Diphosphate + L-seryl-AMP in the cytosol. MNXR104332_c, no gene assigned.
- 3 L-seryl-AMP + 3 (2,3-Dihydroxybenzoyl)adenylate → 9 H+ + 6 AMP + Enterochelin in the cytosol. MNXR97933_c, encoded by Soil748|Soil748.peg.3010.
- 3 H2O + Enterochelin → 3 H+ + 3 2,3-dihydroxybenzoylserine in the cytosol. MNXR97934_c, encoded by Soil748|Soil748.peg.3614.
- 2,3-dihydroxybenzoylserine + H2O → 2,3-Dihydroxybenzoate + L-Serine in the cytosol. MNXR97370_c, no gene assigned.
- H+ + ATP + 2,3-Dihydroxybenzoate → Diphosphate + (2,3-Dihydroxybenzoyl)adenylate in the cytosol. MNXR97369_c, no gene assigned.
- 6 ATP + 3 2,3-Dihydroxybenzoate + 3 L-Serine → 3 H+ + 6 Diphosphate + 6 AMP + Enterochelin in the cytosol. MNXR111244_c, encoded by Soil748|Soil748.peg.823 or Soil748|Soil748.peg.444 or Soil748|Soil748.peg.771.
- Uridine + ITP → H+ + IDP + UMP in the cytosol. MNXR105164_c, encoded by Soil748|Soil748.peg.1539 or Soil748|Soil748.peg.229.
- 2 D-Alanine + ATP → H+ + D-Alanyl-D-alanine + ADP + Phosphate in the cytosol. MNXR95678_c, encoded by Soil748|Soil748.peg.1442.
- H2O + D-Alanyl-D-alanine → 2 D-Alanine in the cytosol. MNXR95675_c, encoded by Soil748|Soil748.peg.208.
- D-Alanine + H2O + ETR-Quinones → 2 Ammonium + Pyruvate + ETR-Quinols in the cytosol. MNXR115813_c, encoded by Soil748|Soil748.peg.2079.
- UDP-N-acetyl-D-glucosamine ⇌ UDP N acetyl D galactosamine in the cytosol. MNXR105027_c, encoded by Soil748|Soil748.peg.665 or Soil748|Soil748.peg.3569 or Soil748|Soil748.peg.1298 or Soil748|Soil748.peg.1697 or Soil748|Soil748.peg.2784 or Soil748|Soil748.peg.2381 or Soil748|Soil748.peg.979 or Soil748|Soil748.peg.1792 or Soil748|Soil748.peg.2456.
- UDP N acetyl D galactosamine + H2O + 2 Nicotinamide adenine dinucleotide ⇌ 2 H+ + 2 Nicotinamide adenine dinucleotide - reduced + UDP-N-acetyl-D-galactosaminuronic acid in the cytosol. MNXR110622_c, encoded by Soil748|Soil748.peg.1299.
- UDP-N-acetyl-alpha-D-glucosaminouronate ⇌ UDP-N-acetyl-D-galactosaminuronic acid in the cytosol. MNXR139635_c, encoded by Soil748|Soil748.peg.1298.
- H2O + 2 UDP-N-acetyl-D-glucosamine + 2 Nicotinamide adenine dinucleotide → 3 H+ + 2 Nicotinamide adenine dinucleotide - reduced + UDP-N-acetyl-alpha-D-glucosaminouronate in the cytosol. MNXR106521_c, encoded by Soil748|Soil748.peg.1299.
- Coenzyme A + ATP + malonate ⇌ Diphosphate + AMP + Malonyl-CoA in the cytosol. R12300_c, encoded by Soil748|Soil748.peg.444.
- ADP + Reduced thioredoxin → Oxidized thioredoxin + H2O + DADP in the cytosol. MNXR104060_c, encoded by Soil748|Soil748.peg.1245 or Soil748|Soil748.peg.1622 or Soil748|Soil748.peg.2916 or Soil748|Soil748.peg.470 or Soil748|Soil748.peg.509 or (Soil748|Soil748.peg.2916 and Soil748|Soil748.peg.2917).
- GDP + Reduced thioredoxin → Oxidized thioredoxin + H2O + DGDP in the cytosol. MNXR104062_c, encoded by Soil748|Soil748.peg.1245 or Soil748|Soil748.peg.1622 or Soil748|Soil748.peg.2916 or Soil748|Soil748.peg.470 or Soil748|Soil748.peg.509 or (Soil748|Soil748.peg.2916 and Soil748|Soil748.peg.2917).
- UDP + Reduced thioredoxin → Oxidized thioredoxin + H2O + DUDP in the cytosol. MNXR104066_c, encoded by Soil748|Soil748.peg.1245 or Soil748|Soil748.peg.1622 or Soil748|Soil748.peg.2916 or Soil748|Soil748.peg.470 or Soil748|Soil748.peg.509 or (Soil748|Soil748.peg.2916 and Soil748|Soil748.peg.2917).
- Hydrogen peroxide + Reduced thioredoxin → Oxidized thioredoxin + 2 H2O in the cytosol. MNXR104815_c, encoded by Soil748|Soil748.peg.2689 or (Soil748|Soil748.peg.1245 and Soil748|Soil748.peg.2689) or (Soil748|Soil748.peg.2689 and Soil748|Soil748.peg.470) or (Soil748|Soil748.peg.2689 and Soil748|Soil748.peg.509).
- Adenosine 5'-phosphosulfate + Reduced thioredoxin → H+ + Sulfite + AMP + Oxidized thioredoxin in the cytosol. MNXR95901_c, encoded by Soil748|Soil748.peg.3137 and Soil748|Soil748.peg.3137.
- 3'-Phosphoadenylyl sulfate + Reduced thioredoxin → H+ + Sulfite + Oxidized thioredoxin + Adenosine 3',5'-bisphosphate in the cytosol. MNXR102376_c, encoded by Soil748|Soil748.peg.3137 and Soil748|Soil748.peg.3137.